Caprolactam degradation in Yersinia pseudotuberculosis serotype IB (strain PB1/+)
Subsystem of Path2Models BMID000000140483, a genome-scale metabolic model of Yersinia pseudotuberculosis serotype IB (strain PB1/+). It holds 2 reactions and 2 genes.
The model assigns no subsystems; reactions are grouped by the KEGG pathway of their KEGG reaction, so a group may be only a fragment of its pathway. Arrows are two-way because the pipeline did not curate directions.

reaction | equation | compartment | EC | gene rule | PMID
(S)-3-hydroxyacyl-CoA:NAD+ oxidoreductase | H(+) + NADH(2-) + 3-oxoadipyl-CoA(5-) <=> 3-hydroxyadipyl-CoA + NAD(+) | intracellular | 1.1.1.157, 1.1.1.35 | YPTS_0283 or YPTS_2733 | -
(3S)-3-hydroxyacyl-CoA hydro-lyase | H2O + 2,3-didehydroadipoyl-CoA <=> 3-hydroxyadipyl-CoA | intracellular | 4.2.1.17 | YPTS_0283 or YPTS_2733 | -

Genes: YPTS_0283, YPTS_2733